Pathway: Pyruvate metabolism - Microcystis sp. BLCC-F210
KEGG pathway mibl00620
Organism: Microcystis sp. BLCC-F210 (Prokaryotes > Bacteria > Cyanobacteriota > Microcystis)
Projected from a reference pathway through KEGG orthologs, so not all of it need apply to this organism.
Only part of this genome's gene assignments is listed here.
Class: Metabolism > Carbohydrate metabolism

Pyruvate oxidation, pyruvate => acetyl-CoA (module M00307, complete in this genome):
1) Pyruvate + Thiamin diphosphate => 2-(alpha-Hydroxyethyl)thiamine diphosphate. Pyruvate + Thiamin diphosphate <=> 2-(alpha-Hydroxyethyl)thiamine diphosphate + CO2 (R00014, EC 1.2.4.1). Catalysed by pyruvate dehydrogenase E1 component subunit alpha: pdhA (ACE3JL_04570).
2) 2-(alpha-Hydroxyethyl)thiamine diphosphate + Enzyme N6-(lipoyl)lysine <=> [Dihydrolipoyllysine-residue acetyltransferase] S-acetyldihydrolipoyllysine + Thiamin diphosphate (R03270, EC 1.2.4.1). Catalysed by pyruvate dehydrogenase E1 component subunit alpha: pdhA.
3) [Dihydrolipoyllysine-residue acetyltransferase] S-acetyldihydrolipoyllysine <=> Acetyl-CoA + Enzyme N6-(dihydrolipoyl)lysine. Acetyl-CoA + Enzyme N6-(dihydrolipoyl)lysine <=> CoA + [Dihydrolipoyllysine-residue acetyltransferase] S-acetyldihydrolipoyllysine (R02569, EC 2.3.1.12). Catalysed by pyruvate dehydrogenase E2 component (dihydrolipoyllysine-residue acetyltransferase): ACE3JL_13575.
* Alternative to steps 1-3: Pyruvate => Acetyl-CoA. Pyruvate + CoA + NAD+ <=> Acetyl-CoA + CO2 + NADH + H+ (R00209, EC 1.2.1.104). Catalysed by pyruvate dehydrogenase E1 component subunit alpha: pdhA; dihydrolipoyl dehydrogenase: lpdA (ACE3JL_11720); pyruvate dehydrogenase E2 component (dihydrolipoyllysine-residue acetyltransferase): ACE3JL_13575. Alternatively: 2 Reduced ferredoxin + Acetyl-CoA + CO2 + 2 H+ <=> 2 Oxidized ferredoxin + Pyruvate + CoA (R01196, EC 1.2.7.1). Catalysed by pyruvate-ferredoxin/flavodoxin oxidoreductase: nifJ (ACE3JL_03165). Alternatively: Pyruvate + CoA + Oxidized flavodoxin <=> Acetyl-CoA + CO2 + Reduced flavodoxin (R10866, EC 1.2.8.1). Catalysed by pyruvate-ferredoxin/flavodoxin oxidoreductase: nifJ.
4) Enzyme N6-(dihydrolipoyl)lysine <=> Enzyme N6-(lipoyl)lysine. Enzyme N6-(dihydrolipoyl)lysine + NAD+ <=> Enzyme N6-(lipoyl)lysine + NADH + H+ (R07618, EC 1.8.1.4). Catalysed by dihydrolipoyl dehydrogenase: lpdA.

CAM (Crassulacean acid metabolism), dark (module M00168, complete in this genome):
1) Phosphoenolpyruvate + CO2 => Oxaloacetate. Orthophosphate + Oxaloacetate <=> H2O + Phosphoenolpyruvate + CO2 (R00345, EC 4.1.1.31). Catalysed by phosphoenolpyruvate carboxylase: ppc (ACE3JL_10545).
2) Oxaloacetate <=> (S)-Malate. (S)-Malate + NAD+ <=> Oxaloacetate + NADH + H+ (R00342, EC 1.1.1.37). Catalysed by malate dehydrogenase: mdh (ACE3JL_02715).

Further reactions:
* (S)-Malate <=> Pyruvate + CO2. (S)-Malate + NADP+ <=> Pyruvate + CO2 + NADPH + H+ (R00216, EC 1.1.1.40). Catalysed by malate dehydrogenase (oxaloacetate-decarboxylating)(NADP+): ACE3JL_15855.
* Acetyl-CoA <=> Acetyl phosphate. Acetyl-CoA + Orthophosphate <=> CoA + Acetyl phosphate (R00230, EC 2.3.1.8). Catalysed by phosphate acetyltransferase: pta (ACE3JL_06005).
* Phosphoenolpyruvate => Pyruvate. ATP + Pyruvate <=> ADP + Phosphoenolpyruvate (R00200, EC 2.7.1.40). Catalysed by pyruvate kinase: ACE3JL_10470.
* Acetate <=> Acetyl adenylate. ATP + Acetate <=> Diphosphate + Acetyl adenylate (R00316, EC 6.2.1.1). Catalysed by acetyl-CoA synthetase: acs (ACE3JL_13955).
* Acetyl adenylate <=> Acetyl-CoA. Acetyl adenylate + CoA <=> AMP + Acetyl-CoA (R00236, EC 6.2.1.1). Catalysed by acetyl-CoA synthetase: acs.
* Acetyl-CoA => Acetoacetyl-CoA. 2 Acetyl-CoA <=> CoA + Acetoacetyl-CoA (R00238, EC 2.3.1.9). Catalysed by acetyl-CoA C-acetyltransferase: phaA (ACE3JL_05575).
* Acetyl-CoA => Malonyl-CoA. ATP + Acetyl-CoA + HCO3- <=> ADP + Orthophosphate + Malonyl-CoA (R00742, EC 6.4.1.2). Catalysed by acetyl-CoA carboxylase, biotin carboxylase subunit: accC (ACE3JL_11810); acetyl-CoA carboxylase carboxyl transferase subunit beta: accD (ACE3JL_18505); acetyl-CoA carboxylase biotin carboxyl carrier protein: accB (ACE3JL_16965).
* Phosphoenolpyruvate => Pyruvate. Nucleoside triphosphate + Pyruvate <=> NDP + Phosphoenolpyruvate (R02320, EC 2.7.1.40). Catalysed by pyruvate kinase: ACE3JL_10470.
* (S)-Malate <=> Fumarate. (S)-Malate <=> Fumarate + H2O (R01082, EC 4.2.1.2). Catalysed by fumarate hydratase, class II: fumC (ACE3JL_03905).
* Acetaldehyde <=> Acetyl-CoA. Acetaldehyde + CoA + NAD+ <=> Acetyl-CoA + NADH + H+ (R00228, EC 1.2.1.10). Catalysed by acetaldehyde dehydrogenase / alcohol dehydrogenase: adhE (ACE3JL_19890).
* Ethanol <=> Acetaldehyde. Ethanol + NAD+ <=> Acetaldehyde + NADH + H+ (R00754, EC 1.1.1.1). Catalysed by acetaldehyde dehydrogenase / alcohol dehydrogenase: adhE.
* (R)-S-Lactoylglutathione => (R)-Lactate. (R)-S-Lactoylglutathione + H2O <=> Glutathione + (R)-Lactate (R01736, EC 3.1.2.6). Catalysed by hydroxyacylglutathione hydrolase: gloB (ACE3JL_19885).
* (R)-S-Lactoylglutathione <=> Methylglyoxal. (R)-S-Lactoylglutathione <=> Glutathione + Methylglyoxal (R02530, EC 4.4.1.5). Catalysed by lactoylglutathione lyase: gloA (ACE3JL_18825).

Modules complete in this genome:
* Phosphate acetyltransferase-acetate kinase pathway, acetyl-CoA => acetate (M00579)
* CAM (Crassulacean acid metabolism), dark (M00168)
* Pyruvate oxidation, pyruvate => acetyl-CoA (M00307)
